Arginine and proline metabolism in Gardnerella vaginalis
Subsystem of 2702.338 (emmamglass/bacterialvaginosis_interactions), a genome-scale metabolic model of Gardnerella vaginalis. It holds 12 reactions and 10 genes.
The model file names no subsystems; reactions are grouped by the subsystem or pathway that their identifiers have in BiGG, VMH, KEGG or MetaCyc, so a group may be only a fragment of its pathway.
The model names genes by KEGG entries, such as vmi:AL543_00640. These are probably homologs, not this organism's own genes.

1. Acetyl-Coa:Putrescine N-Acetyltransferase (rxn00855_c), EC 2.3.1.57
   Putrescine + Acetyl-CoA → N-Acetylputrescine + CoA + H+  (cytosol)
   Genes: vmi:AL543_00640

2. 4-Guanidinobutanamide amidohydrolase (rxn38142_c), EC 3.5.1.4
   4-Guanidinobutanamide + H2O → 4-Guanidinobutanoate + NH3  (cytosol)
   Genes: lagg:B0E33_10030 or vei:Veis_0353

3. L-erythro-4-Hydroxyglutamate:2-oxoglutarate aminotransferase (rxn32253_c), EC 2.6.1.1, 2.6.1.23
   (2S,4R)-2-amino-4-hydroxypentanedioate + 2-Oxoglutarate ⇌ (2R)-2-hydroxy-4-oxopentanedioate + L-Glutamate  (cytosol)
   Genes: gva:HMPREF0424_1220

4. ATP-L-glutamate 5-phosphotransferase (rxn38123_c), EC 2.7.2.11
   ATP + L-Glutamate ⇌ ADP + L-Glutamyl 5-phosphate  (cytosol)
   Genes: gva:HMPREF0424_1221

5. Glutamate-5-Semialdehyde Dehydrogenase, Glyoxysome (rxn34567_c), EC 1.2.1.41
   L-Glutamyl 5-phosphate + NADPH + H+ → L-Glutamate5-semialdehyde + NADP + Phosphate  (cytosol)
   Genes: gva:HMPREF0424_1018

6. rxn05124 (rxn05124_c), EC 1.4.3.-, 1.4.3.M3
   gamma-L-Glutamylputrescine + H2O + O2 → gamma-glutamyl-gamma-butyraldehyde + H2O2 + NH3  (cytosol)
   Genes: bac:BamMC406_5161

7. L-Ornithine Ammonia-Lyase (Cyclizing; L-Proline-Forming) (rxn00471_c), EC 4.3.1.12
   Ornithine → L-Proline + NH3  (cytosol)
   Genes: car:cauri_1343

8. Proline Racemase (rxn00933_c), EC 5.1.1.4
   L-Proline → D-Proline  (cytosol)
   Genes: hdi:HDIA_0807

9. 1-pyrroline-5-carboxylate reductase (rxn38909_c), EC 1.5.1.2
   NADP + L-Proline ⇌ 1-Pyrroline-5-carboxylate + NADPH + 2 H+  (cytosol)
   Genes: gva:HMPREF0424_0647

10. 1-pyrroline-5-carboxylate reductase (rxn38910_c), EC 1.5.1.2
   NAD + L-Proline ⇌ NADH + 2 H+ + 1-Pyrroline-5-carboxylate  (cytosol)
   Genes: gva:HMPREF0424_0647

11. HPROa (rxn30397_c), EC 1.5.1.2
   trans-4-Hydroxy-L-proline + NAD ⇌ 3-Hydroxy-L-1-pyrroline-5-carboxylate + NADH + 2 H+  (cytosol)
   Genes: gva:HMPREF0424_0647

12. L-hydroxyproline dehydrogenase (NADP) (rxn30398_c), EC 1.5.1.2
   NADP + trans-4-Hydroxy-L-proline ⇌ NADPH + 2 H+ + 3-Hydroxy-L-1-pyrroline-5-carboxylate  (cytosol)
   Genes: gva:HMPREF0424_0647

Genes: vmi:AL543_00640, lagg:B0E33_10030, vei:Veis_0353, gva:HMPREF0424_1220, bac:BamMC406_5161, car:cauri_1343, gva:HMPREF0424_1018, gva:HMPREF0424_1221, hdi:HDIA_0807, gva:HMPREF0424_0647